Path2Models BMID000000142403: Pantothenate and CoA biosynthesis
Organism: Mycoplasma putrefaciens Mput9231
4 reactions and 3 genes.
The model assigns no subsystems; reactions are grouped by the KEGG pathway of their KEGG reaction, so a group may be only a fragment of its pathway. Arrows are two-way because the pipeline did not curate directions.

1. ATP:dephospho-CoA 3'-phosphotransferase, EC 2.7.1.24
   H(+) + CoA + ADP <=> ATP + 3'-dephospho-CoA(2-)  (intracellular)
   Genes: MPUT9231_3100

2. ATP:pantetheine-4'-phosphate adenylyltransferase, EC 2.7.7.3
   H(+) + ATP + D-pantetheine 4'-phosphate <=> diphosphate(3-) + 3'-dephospho-CoA(2-)  (intracellular)
   Genes: MPUT9231_1720

3. Dephospho-CoA nucleotidohydrolase, EC 3.6.1.9
   H2O + 3'-dephospho-CoA(2-) <=> 2 H(+) + AMP + D-pantetheine 4'-phosphate  (intracellular)
   Genes: MPUT9231_1720

4. CoA:apo-[acyl-carrier-protein] pantetheinephosphotransferase, EC 2.7.8.-, 2.7.8.7
   CoA + apo-[acyl-carrier protein] <=> adenosine 3',5'-bisphosphate + holo-[acyl-carrier protein]  (intracellular)
   Genes: MPUT9231_3580

Genes: MPUT9231_3100, MPUT9231_3580, MPUT9231_1720